gallate degradation III (anaerobic) in an organism or community that the file does not name
Subsystem of L_acidophilus_NCFM (cumbof/muODE), a genome-scale metabolic model of an organism or community that the file does not name. It holds 3 reactions and 5 genes.

1. acetyl-CoA:phosphate acetyltransferase (rxn00173_c0), EC 2.3.1.8
   Phosphate + Acetyl-CoA <-> CoA + Acetylphosphate  (cytosol)
   Genes: NC_006814_3_672

2. ATP:acetate phosphotransferase (rxn00225_c0), EC 2.7.2.1
   ATP + Acetate <-> ADP + Acetylphosphate  (cytosol)
   Genes: NC_006814_3_1411 or NC_006814_3_1778 or NC_006814_3_445 or NC_006814_3_704

3. ATP:propanoate phosphotransferase (rxn00985_c0), EC 2.7.2.15, 2.7.2.1
   ATP + Propionate <-> ADP + Propionyl phosphate  (cytosol)
   Genes: NC_006814_3_1411 or NC_006814_3_1778 or NC_006814_3_445 or NC_006814_3_704